suberin monomers biosynthesis in an organism or community that the file does not name
Subsystem of L_lactis_3A (DriesClose/Validation-PaRMMoSaHN), a genome-scale metabolic model of an organism or community that the file does not name. It holds 50 reactions and 2 genes.

reaction | equation | compartment | EC | gene rule | PMID
Butanoate:CoA ligase (AMP-forming) | ATP + CoA + Butyrate → PPi + H+ + AMP + Butyryl-CoA | cytosol | 6.2.1.2, 6.2.1.3 | EABAIN_03965 | -
S-Adenosyl-L-methionine:caffeoyl-CoA 3-O-methyltransferase | S-Adenosyl-L-methionine + Caffeoyl-CoA ⇌ H+ + S-Adenosyl-homocysteine + Feruloyl-CoA | cytosol | 2.1.1.104 | EABAIN_09330 | -
S-adenosyl-L-methionine:caffeoyl-CoA 3-O-methyltransferase | S-Adenosyl-L-methionine + 5-Hydroxyferuloyl-CoA ⇌ 2 H+ + S-Adenosyl-homocysteine + Sinapoyl-CoA | cytosol | 2.1.1.104 | EABAIN_09330 | -
Ferulate:CoA ligase (AMP-forming) | ATP + CoA + Ferulate → PPi + H+ + AMP + Feruloyl-CoA | cytosol | 6.2.1.34 | EABAIN_03965 | -
FACOAL140(ISO) | ATP + CoA + fa1 → PPi + AMP + fa1coa | cytosol | 6.2.1.2, 6.2.1.3 | EABAIN_03965 | -
FACOAL150(anteiso) | ATP + CoA + fa4 → PPi + AMP + fa4coa | cytosol | 6.2.1.2, 6.2.1.3 | EABAIN_03965 | -
FACOAL150(ISO) | ATP + CoA + fa3 → PPi + AMP + fa3coa | cytosol | 6.2.1.2, 6.2.1.3 | EABAIN_03965 | -
FACOAL160(ISO) | ATP + CoA + fa6 → PPi + AMP + fa6coa | cytosol | 6.2.1.2, 6.2.1.3 | EABAIN_03965 | -
FACOAL170(anteiso) | ATP + CoA + fa12 → PPi + AMP + fa12coa | cytosol | 6.2.1.2, 6.2.1.3 | EABAIN_03965 | -
FACOAL170(ISO) | ATP + CoA + fa11 → PPi + AMP + fa11coa | cytosol | 6.2.1.2, 6.2.1.3 | EABAIN_03965 | -
fatty-acid-CoA ligase (decanoate transport via vectoral Co-A coupling) | ATP [cytosol] + CoA [cytosol] + H+ [extracellular space] + Decanoate [extracellular space] → PPi [cytosol] + 2 H+ [cytosol] + AMP [cytosol] + Decanoyl-CoA [cytosol] | several | 6.2.1.2, 6.2.1.3 | EABAIN_03965 | -
decanoyl-CoA hydrolase | H2O + Decanoyl-CoA → H+ + CoA + Decanoate | cytosol | 3.1.2.2 | - | -
fatty-acid--CoA ligase (decanoate), peroxisomal | ATP + CoA + Decanoate → PPi + H+ + AMP + Decanoyl-CoA | cytosol | 6.2.1.2, 6.2.1.3 | EABAIN_03965 | -
fatty-acid-CoA ligase (dodecanoate transport via vectoral Co-A coupling) | ATP [cytosol] + CoA [cytosol] + H+ [extracellular space] + ddca [extracellular space] → PPi [cytosol] + 2 H+ [cytosol] + AMP [cytosol] + Lauroyl-CoA [cytosol] | several | 6.2.1.2, 6.2.1.3 | EABAIN_03965 | -
lauroyl-CoA hydrolase | H2O + Lauroyl-CoA → H+ + CoA + ddca | cytosol | 3.1.2.2 | - | -
acyl-coenzyme A ligase | ATP + CoA + ddca → PPi + H+ + AMP + Lauroyl-CoA | cytosol | 6.2.1.2, 6.2.1.3 | EABAIN_03965 | -
fatty-acid-CoA ligase (tetradecanoate transport via vectoral Co-A coupling) | ATP [cytosol] + CoA [cytosol] + H+ [extracellular space] + Myristic acid [extracellular space] → PPi [cytosol] + 2 H+ [cytosol] + AMP [cytosol] + Myristoyl-CoA [cytosol] | several | 6.2.1.2, 6.2.1.3 | EABAIN_03965 | -
myristoyl-CoA hydrolase | H2O + Myristoyl-CoA → H+ + CoA + Myristic acid | cytosol | 3.1.2.2 | - | -
acyl-coenzyme A ligase | ATP + CoA + Myristic acid → PPi + H+ + AMP + Myristoyl-CoA | cytosol | 6.2.1.2, 6.2.1.3 | EABAIN_03965 | -
fatty-acid-CoA ligase (tetradecenoate transport via vectoral Co-A coupling) | ATP [cytosol] + CoA [cytosol] + H+ [extracellular space] + tetradecenoate [extracellular space] → PPi [cytosol] + H+ [cytosol] + AMP [cytosol] + Tetradecenoyl-CoA [cytosol] | several | 6.2.1.2, 6.2.1.3 | EABAIN_03965 | -
fatty-acid-CoA ligase (hexadecanoate transport via vectoral Co-A coupling) | ATP [cytosol] + CoA [cytosol] + H+ [extracellular space] + Palmitate [extracellular space] → PPi [cytosol] + 2 H+ [cytosol] + AMP [cytosol] + Palmitoyl-CoA [cytosol] | several | 6.2.1.2, 6.2.1.3 | EABAIN_03965 | -
Palmitoyl-CoA hydrolase | H2O + Palmitoyl-CoA → H+ + CoA + Palmitate | cytosol | 3.1.2.2 | - | -
Palmitate:CoA ligase (AMP-forming) | ATP + CoA + Palmitate → PPi + H+ + AMP + Palmitoyl-CoA | cytosol | 6.2.1.2, 6.2.1.3 | EABAIN_03965 | -
fatty-acid-CoA ligase (hexadecenoate transport via vectoral Co-A coupling) | ATP [cytosol] + CoA [cytosol] + H+ [extracellular space] + hexadecenoate [extracellular space] → PPi [cytosol] + H+ [cytosol] + AMP [cytosol] + Hexadecenoyl-CoA [cytosol] | several | 6.2.1.2, 6.2.1.3 | EABAIN_03965 | -
fatty-acid-CoA ligase (octadecanoate transport via vectoral Co-A coupling) | ATP [cytosol] + CoA [cytosol] + H+ [extracellular space] + ocdca [extracellular space] → PPi [cytosol] + 2 H+ [cytosol] + AMP [cytosol] + strcoa [cytosol] | several | 6.2.1.2, 6.2.1.3 | EABAIN_03965 | -
Stearoyl-CoA hydrolase | H2O + strcoa → H+ + CoA + ocdca | cytosol | 3.1.2.2 | - | -
acyl-coenzyme A ligase | ATP + CoA + ocdca → PPi + H+ + AMP + strcoa | cytosol | 6.2.1.2, 6.2.1.3 | EABAIN_03965 | -
fatty-acid-CoA ligase (octadecenoate transport via vectoral Co-A coupling) | ATP [cytosol] + CoA [cytosol] + H+ [extracellular space] + octadecenoate [extracellular space] → PPi [cytosol] + H+ [cytosol] + AMP [cytosol] + Octadecenoyl-CoA [cytosol] | several | 6.2.1.2, 6.2.1.3 | EABAIN_03965 | -
fatty-acid-CoA ligase (hexanoate transport via vectoral Co-A coupling) | ATP [cytosol] + CoA [cytosol] + H+ [extracellular space] + Hexanoate [extracellular space] → PPi [cytosol] + 2 H+ [cytosol] + AMP [cytosol] + Hexanoyl-CoA [cytosol] | several | 6.2.1.2, 6.2.1.3 | EABAIN_03965 | -
fatty-acid-CoA ligase (octanoate transport via vectoral Co-A coupling) | ATP [cytosol] + CoA [cytosol] + H+ [extracellular space] + octanoate [extracellular space] → PPi [cytosol] + 2 H+ [cytosol] + AMP [cytosol] + Octanoyl-CoA [cytosol] | several | 6.2.1.2, 6.2.1.3 | EABAIN_03965 | -
octanoyl-CoA ligase | ATP + CoA + octanoate → PPi + H+ + AMP + Octanoyl-CoA | cytosol | 6.2.1.2, 6.2.1.3 | EABAIN_03965 | -
fatty-acid--CoA ligase (octadecynoate) | ATP + CoA + octadecynoate → PPi + AMP + Octadecynoyl-CoA | cytosol | 6.2.1.2, 6.2.1.3 | EABAIN_03965 | -
fatty-acid--CoA ligase (Iso-C16:1) | ATP + CoA + Fatty acid (Iso-C16:1) ⇌ PPi + H+ + AMP + Iso-C16:1 CoA | cytosol | 6.2.1.2, 6.2.1.3 | EABAIN_03965 | -
fatty-acid--CoA ligase (anteiso-C17:1) | ATP + CoA + Fatty acid (Anteiso-C17:1) ⇌ PPi + H+ + AMP + Anteiso-C17:1 CoA | cytosol | 6.2.1.2, 6.2.1.3 | EABAIN_03965 | -
fatty-acid--CoA ligase (Iso-C17:1) | ATP + CoA + Fatty acid (Iso-C17:1) ⇌ PPi + H+ + AMP + Iso-C17:1 CoA | cytosol | 6.2.1.2, 6.2.1.3 | EABAIN_03965 | -
fatty-acid--CoA ligase (Iso-C14:0) | ATP + CoA + fa1 → PPi + AMP + Iso-C14:0 CoA | cytosol | 6.2.1.2, 6.2.1.3 | EABAIN_03965 | -
fatty-acid--CoA ligase (anteiso-C15:0) | ATP + CoA + fa4 → PPi + AMP + Anteiso-C15:0 CoA | cytosol | 6.2.1.2, 6.2.1.3 | EABAIN_03965 | -
fatty-acid--CoA ligase (Iso-C15:0) | ATP + CoA + fa3 → PPi + AMP + Iso-C15:0 CoA | cytosol | 6.2.1.2, 6.2.1.3 | EABAIN_03965 | -
fatty-acid--CoA ligase (Iso-C16:0) | ATP + CoA + fa6 → PPi + AMP + Iso-C16:0 CoA | cytosol | 6.2.1.2, 6.2.1.3 | EABAIN_03965 | -
fatty-acid--CoA ligase (Iso-C17:0) | ATP + CoA + fa11 → PPi + AMP + Iso-C17:0 CoA | cytosol | 6.2.1.2, 6.2.1.3 | EABAIN_03965 | -
Icosanoyl-CoA hydrolase | H2O + Icosanoyl-CoA → 2 H+ + CoA + Arachidic acid | cytosol | 3.1.2.2 | - | -
Oleoyl-CoA hydrolase | H2O + Oleoyl-CoA → H+ + CoA + Oleate | cytosol | 3.1.2.2 | - | -
acyl coa transferase (c18:1(c9)) | ATP + CoA + Oleate → PPi + H+ + AMP + cis-octadec-9-enoyl-coa | cytosol | 6.2.1.2, 6.2.1.3 | EABAIN_03965 | -
Linoleoyl-CoA hydrolase | H2O + Linoleoyl-CoA → 2 H+ + CoA + Linoleate | cytosol | 3.1.2.2 | - | -
rxn11713 | H2O + alpha-Linolenoyl-CoA → 2 H+ + CoA + Linolenate | cytosol | 3.1.2.2 | - | -
rxn11714 | H2O + (5Z,8Z,11Z,14Z,17Z)-Icosapentaenoyl-CoA → 2 H+ + CoA + Eicosapentaenoic acid | cytosol | 3.1.2.2 | - | -
rxn11715 | H2O + (4Z,7Z,10Z,13Z,16Z,19Z)-Docosahexaenoyl-CoA → 2 H+ + CoA + Docosahexaenoic acid | cytosol | 3.1.2.2 | - | -
rxn11716 | H2O + gamma-Linolenoyl-CoA → 2 H+ + CoA + Gamolenic acid | cytosol | 3.1.2.2 | - | -
rxn11717 | H2O + 8,11,14-Icosatrienoyl-CoA → 2 H+ + CoA + 8,11,14-Icosatrienoate | cytosol | 3.1.2.2 | - | -
rxn11718 | H2O + Arachidonyl-CoA → 2 H+ + CoA + Arachidonate | cytosol | 3.1.2.2 | - | -